One subsystem of S1SBMLmodel (MolecularBioinformatics/NAD-GSMM), a genome-scale metabolic model of Homo sapiens: 3 reactions and 3 genes.

1. ACCOALm ATP + Propanoate + CoA --> AMP + Diphosphate + Propanoyl-CoA, EC 6.2.1.1
   ATP + CoA + Propanoate => AMP + Propanoyl-CoA + Diphosphate  (unknownCompartment2)
   Genes: ACSS3

2. MMSAD1m (S)-Methylmalonatesemialdehyde + CoA + NAD+ --> Propanoyl-CoA + CO2 + NADH + H+, EC 1.2.1.27
   2-Methyl-3-oxopropanoate + CoA + NAD => CO2 + NADH + Propanoyl-CoA  (unknownCompartment2)
   Genes: ALDH6A1

3. MMMm (R)-Methylmalonyl-CoA --> Succinyl-CoA, EC 5.4.99.2
   (R)-Methylmalonyl-CoA <=> Succinyl-CoA  (unknownCompartment2)
   Genes: MMUT

Subsystem: Propanoate metabolism